Lactobacillus plantarum strain Nizo3894 (Tjmoutinho/Lactobacillus): Valine, leucine and isoleucine degradation
Organism: Lactiplantibacillus plantarum
3 reactions and 2 genes.
The model file names no subsystems; reactions are grouped by the subsystem or pathway that their identifiers have in BiGG, VMH, KEGG or MetaCyc, so a group may be only a fragment of its pathway.

1. L-Isoleucine:2-oxoglutarate aminotransferase (rxn01575_c), EC 2.6.1.42
   2-Oxoglutarate + L-Isoleucine <-> L-Glutamate + 3MOP  (cytosol)
   Genes: 1590_._223_._peg_._1554 or 1590_._223_._peg_._1674

2. L-Valine:2-oxoglutarate aminotransferase (rxn00903_c), EC 2.6.1.42, 2.6.1.6
   2-Oxoglutarate + L-Valine <-> L-Glutamate + 3-Methyl-2-oxobutanoate  (cytosol)
   Genes: 1590_._223_._peg_._1554 or 1590_._223_._peg_._1674

3. L-Leucine:2-oxoglutarate aminotransferase (rxn00806_c), EC 2.6.1.42, 2.6.1.6, 2.6.1.67
   2-Oxoglutarate + L-Leucine <-> L-Glutamate + 4MOP  (cytosol)
   Genes: 1590_._223_._peg_._1554 or 1590_._223_._peg_._1674